1262777.0 (lanl/friendlyNets): genome-scale metabolic model of Clostridium sp. CAG:167
File 1262777.0.xml in the GitHub repository lanl/friendlyNets.

The model has 879 reactions, 866 metabolites and 525 genes. Metabolites by compartment: cytosol 787, extracellular space 79.
The model file names no subsystems; reactions are grouped by the subsystem or pathway that their identifiers have in BiGG, VMH, KEGG or MetaCyc, so a group may be only a fragment of its pathway.

Subsystems (reactions, genes):
- Reactions with no subsystem: 198, 177
- Transport: 85, 50
- Exchange and demand reactions: 82, 0
- Purine metabolism: 53, 40
- Pyrimidine metabolism: 43, 26
- Fatty acid biosynthesis: 24, 14
- Porphyrin and chlorophyll metabolism: 19, 4
- Phenylalanine, tyrosine and tryptophan biosynthesis: 18, 16
- Glycine, serine and threonine metabolism: 16, 13
- Cysteine and methionine metabolism: 14, 13
- Lysine biosynthesis: 14, 8
- Arginine and proline metabolism: 13, 12
- Terpenoid backbone biosynthesis: 13, 6
- Nicotinate and nicotinamide metabolism: 13, 10
- Pantothenate and CoA biosynthesis: 12, 8
- Alanine, aspartate and glutamate metabolism: 12, 19
- Ubiquinone and other terpenoid-quinone biosynthesis: 12, 5
- Glycolysis / Gluconeogenesis: 11, 17
- Histidine metabolism: 10, 11
- Amino sugar and nucleotide sugar metabolism: 10, 11
- Valine, leucine and isoleucine biosynthesis: 10, 8
- Folate biosynthesis: 9, 4
- Riboflavin metabolism: 9, 5
- One carbon pool by folate: 9, 7
- Thiamine metabolism: 8, 7
- Propanoate metabolism: 8, 14
- Galactose metabolism: 8, 6
- Peptidoglycan biosynthesis: 7, 5
- Citrate cycle (TCA cycle): 7, 6
- Pentose phosphate pathway: 7, 8
- Pentose and glucuronate interconversions: 6, 5
- Fatty acid elongation: 6, 1
- Starch and sucrose metabolism: 6, 7
- biotin biosynthesis I: 6, 4
- Streptomycin biosynthesis: 5, 6
- Glyoxylate and dicarboxylate metabolism: 5, 5
- Valine, leucine and isoleucine degradation: 5, 4
- Glycerophospholipid metabolism: 5, 3
- Pyruvate metabolism: 5, 6
- Methane metabolism: 4, 4
- Lipopolysaccharide biosynthesis: 3, 3
- Carbon fixation in photosynthetic organisms: 3, 4
- Biotin metabolism: 3, 1
- D-Glutamine and D-glutamate metabolism: 3, 3
- Vitamin B6 metabolism: 3, 4
- ubiquinol-8 biosynthesis (eukaryotic): 3, 0
- glycine biosynthesis II: 3, 0
- L-methionine biosynthesis I: 3, 0
- Benzoate degradation: 2, 2
- Taurine and hypotaurine metabolism: 2, 2
- Fructose and mannose metabolism: 2, 2
- superpathway of chorismate metabolism: 2, 1
- Nitrogen metabolism: 2, 1
- Butanoate metabolism: 2, 5
- Glutathione metabolism: 2, 3
- D-Alanine metabolism: 2, 2
- Phenylalanine metabolism: 2, 7
- beta-Alanine metabolism: 2, 2
- long-chain fatty acid activation: 2, 3
- thiazole biosynthesis II (aerobic bacteria): 2, 2
- S-adenosyl-L-methionine cycle I: 1, 1
- (aminomethyl)phosphonate degradation: 1, 1
- Fatty Acid Degradation: 1, 1
- L-lysine biosynthesis I: 1, 1
- Aminoacyl-tRNA biosynthesis: 1, 1
- rubber biosynthesis: 1, 2
- glycerol degradation V: 1, 2
- ATP biosynthesis: 1, 14
- Sulfur metabolism: 1, 1
- 9-decynoate biosynthesis: 1, 1
- sedoheptulose bisphosphate bypass: 1, 2
- thiamine diphosphate biosynthesis I (E. coli): 1, 1
- thiazole biosynthesis I (facultative anaerobic bacteria): 1, 1
- S-methyl-5'-thioadenosine degradation III: 1, 1
- methylerythritol phosphate pathway I: 1, 1
- glycogen degradation I: 1, 2
- Lysine degradation: 1, 0
- Tryptophan metabolism: 1, 0
- L-lysine degradation VII: 1, 0
- Glycerolipid metabolism: 1, 0
- poly(ribitol phosphate) wall teichoic acid biosynthesis I (B. subtilis): 1, 0
- enterobacterial common antigen biosynthesis: 1, 0
- trehalose biosynthesis I: 1, 0
- L-histidine degradation V: 1, 0

Biomass reaction biomass: 0.00719528 Siroheme + 0.00719528 Mn2+ + 0.0251172 Phosphatidylglycerol dioctadecanoyl + 0.00309563 Stearoyllipoteichoic acid (n=24), linked, glucose substituted + 0.00719528 Heme + 0.0251172 Stearoylcardiolipin (B. subtilis) + 0.00309563 Stearoyllipoteichoic acid (n=24), linked, N-acetyl-D-glucosamine + 0.00309563 tcam + 0.00719528 Ca2+ + 0.00719528 Zn2+ + 0.00309563 Stearoyllipoteichoic acid (n=24), linked, D-alanine substituted + 0.00719528 Cl- + 0.00719528 2-Demethylmenaquinone 8 + 0.0116907 dGTP + 0.00719528 S-Adenosyl-L-methionine + 0.409331 Glycine + 0.176189 L-Phenylalanine + RNA transcription + Protein biosynthesis + 0.161028 L-Proline + 0.00719528 Calomide + 0.00719528 Tetrahydrofolate + 0.00719528 FAD + 0.0544956 L-Tryptophan + 0.0151845 TTP + 0.0424026 GTP + 0.00309563 glycerol teichoic acid (n=45), linked, unsubstituted + 0.11104 L-Tyrosine + 0.186842 L-Threonine + 0.00309563 Stearoyllipoteichoic acid (n=24), linked, unsubstituted + 0.267561 L-Alanine + 0.00719528 Sulfate + 0.0261242 CTP + 0.261005 L-Glutamine + 0.0251172 phosphatidylethanolamine dioctadecanoyl + 41.2914 ATP + 0.00719528 NADP + 0.056954 L-Cysteine + 0.00719528 Fe2+ + 0.00719528 BIOT + 0.193398 L-Arginine + 0.00719528 Putrescine + 0.34746 L-Leucine + 0.00719528 UDP-N-acetylglucosamine + 0.00719528 CoA + 0.00719528 ACP + 0.00719528 Spermidine + 0.148326 L-Aspartate + 0.00719528 TPP + 0.00309563 glycerol teichoic acid (n=45), linked, D-ala substituted + 0.00719528 Mg + 0.00309563 Bactoprenyl diphosphate + 0.00719528 NAD + DNA replication + 0.261005 L-Glutamate + 0.00309563 Peptidoglycan polymer (n subunits) + 0.0151845 dATP + 0.00719528 FMN + 0.00719528 K+ + 0.216753 L-Serine + 0.00719528 GSH + 0.00719528 Menaquinone 8 + 0.307716 L-Valine + 0.148326 L-Asparagine + 41.257 H+ + 0.0819482 L-Histidine + 0.113498 L-Methionine + 0.0116907 dCTP + 0.00719528 Riboflavin + 0.270429 L-Isoleucine + 0.0282247 UTP + 0.00719528 5-Methyltetrahydrofolate + 0.00719528 fe3 + 0.323695 L-Lysine + 0.00719528 10-Formyltetrahydrofolate + 0.00309563 glycerol teichoic acid (n=45), linked, glucose substituted + 0.00719528 Ubiquinone-8 + 0.00719528 Co2+ + 0.00719528 Cu2+ + 0.00719528 Pyridoxal phosphate => 0.00719528 Dimethylbenzimidazole + Biomass + 0.00719528 Cobinamide + 41.2498 Phosphate + 0.00719528 apo-ACP + 41.257 ADP + 0.0123825 Peptidoglycan polymer (n-1 subunits) + 45.354 H2O + 0.184897 PPi